Aminoacyl-tRNA biosynthesis in Gardnerella vaginalis
Subsystem of 2702.330 (emmamglass/Gardnerella_Pangenome), a genome-scale metabolic model of Gardnerella vaginalis. It holds 19 reactions and 24 genes.
The model file names no subsystems; reactions are grouped by the subsystem or pathway that their identifiers have in BiGG, VMH, KEGG or MetaCyc, so a group may be only a fragment of its pathway.
Gene identifiers with a prefix, such as gvh:HMPREF9231_1070, appear to be sequence matches in KEGG and can belong to other species.

reaction | equation | compartment | EC | gene rule | PMID
rxn30401_c: Isoleucyl-tRNA synthetase | L-Isoleucine + tRNA(Ile) + ATP <-> L-Isoleucyl-tRNA(Ile) + PPi + AMP + H+ | cytosol | 6.1.1.5 | gvh:HMPREF9231_1070 or cgw:UR58_C0001G0310 | -
rxn30164_c: L-Lysine:tRNALys ligase (AMP-forming) | L-Lysine + tRNA(Lys) + ATP <-> L-Lysyl-tRNA + PPi + AMP | cytosol | 6.1.1.6 | mul:MUL_1626 or gvg:HMPREF0421_20537 | -
rxn35213_c: Glycine:tRNA(Gly) ligase (AMP-forming) | tRNA(Gly) + ATP + Glycine <-> Glycyl-tRNA(Gly) + PPi + AMP + H+ | cytosol | 6.1.1.14 | gvg:HMPREF0421_20511 | -
rxn30163_c: L-Phenylalanine:tRNA(Ala) ligase (AMP-forming) | tRNA(Phe) + ATP + L-Phenylalanine <-> L-Phenylalanyl-tRNA(Phe) + PPi + AMP + H+ | cytosol | 6.1.1.20 | gvh:HMPREF9231_0965 or gvg:HMPREF0421_20584 | -
rxn30168_c: L-Leucine:tRNA(Leu) ligase (AMP-forming) | L-Leucine + tRNA(Leu) + ATP <-> L-Leucyl-tRNA + PPi + AMP + H+ | cytosol | 6.1.1.4 | gvg:HMPREF0421_20733 | -
rxn06445_c: L-Proline:tRNA(Pro) ligase (AMP-forming) | tRNA(Pro) + L-Proline + ATP <-> L-Prolyl-tRNA(Pro) + PPi + AMP + 2 H+ | cytosol | 6.1.1.15 | gvh:HMPREF9231_0633 | -
rxn06435_c: L-Cysteine:tRNA(Cys) ligase (AMP-forming) | tRNA(Cys) + ATP + L-Cysteine <-> L-Cysteinyl-tRNA(Cys) + PPi + AMP + H+ | cytosol | 6.1.1.16 | gvh:HMPREF9231_0399 | -
rxn30352_c: Arginyl-tRNA synthetase | tRNA(Arg) + ATP + L-Arginine <-> L-Arginyl-tRNA + PPi + AMP + H+ | cytosol | 6.1.1.19 | gvg:HMPREF0421_21318 | -
rxn30161_c: Aspartyl-tRNA synthetase | tRNA(Asp) + ATP + L-Aspartate <-> L-Aspartyl-tRNA(Asp) + PPi + AMP + H+ | cytosol | 6.1.1.12, 6.1.1.23 | gvg:HMPREF0421_20832 | -
rxn06446_c: L-Serine:tRNA(Ser) ligase (AMP-forming) | tRNA(Ser) + ATP + L-Serine <-> L-Seryl-tRNA(Ser) + PPi + AMP + 2 H+ | cytosol | 6.1.1.11 | gvh:HMPREF9231_1142 | -
rxn30394_c: Histidyl-tRNA synthetase | L-Histidine + tRNA(His) + ATP <-> L-Histidyl-tRNA(His) + PPi + AMP + H+ | cytosol | 6.1.1.21 | gvh:HMPREF9231_0740 | -
rxn35534_c: L-Valine:tRNAVal ligase (AMP-forming) | tRNA(Val) + ATP + L-Valine <-> L-Valyl-tRNA(Val) + PPi + AMP + H+ | cytosol | 6.1.1.9 | gvh:HMPREF9231_0202 | -
rxn30167_c: L-Tyrosine:tRNA(Tyr) ligase (AMP-forming) | tRNA(Tyr) + ATP + L-Tyrosine <-> L-Tyrosyl-tRNA(Tyr) + PPi + AMP + H+ | cytosol | 6.1.1.1 | gvg:HMPREF0421_20590 | -
rxn30165_c: L-Methionine:tRNAMet ligase (AMP-forming) | tRNA(Met) + ATP + L-Methionine <-> PPi + AMP + H+ + L-Methionyl-tRNA | cytosol | 6.1.1.10 | gvg:HMPREF0421_20283 | -
rxn30443_c: L-Tryptophan -tRNA(Trp) ligase (AMP-forming) | L-Tryptophan + tRNA(Trp) + ATP <-> L-Tryptophanyl-tRNA(Trp) + PPi + AMP + H+ | cytosol | 6.1.1.2 | gvg:HMPREF0421_20153 | -
rxn30166_c: L-Threonine:tRNA(Thr) ligase (AMP-forming) | tRNA(Thr) + ATP + L-Threonine <-> L-Threonyl-tRNA(Thr) + PPi + AMP + 2 H+ | cytosol | 6.1.1.3 | gvh:HMPREF9231_0875 | -
rxn34556_c: Alanine---Trna Ligase | ATP + L-Alanine + tRNA(Ala) <-> PPi + AMP + H+ + L-Alanyl-tRNA | cytosol | 6.1.1.7 | gvh:HMPREF9231_0443 | -
rxn10534_c: Glu-Trna(Gln):L-Glutamine Amido-Ligase(Adp-Forming) | Glu-tRNA(Gln) + H2O + ATP + L-Glutamine <-> Gln-tRNA(Gln) + ADP + Phosphate + L-Glutamate + H+ | cytosol | 6.3.5.7 | gvh:HMPREF9231_1346 or gvg:HMPREF0421_20065 or nac:AQV86_03005 or gvh:HMPREF9231_1345 | -
rxn11595_c: Asp-tRNA(Asn):L-glutamine amido-ligase (ADP-forming) | Asn-tRNA(Asn) + ADP + Phosphate + L-Glutamate + 2 H+ <-> Asp-tRNA(Asn) + H2O + ATP + L-Glutamine | cytosol | 6.3.5.6 | gvh:HMPREF9231_1346 or gvg:HMPREF0421_20065 or nac:AQV86_03005 or gvh:HMPREF9231_1345 | -

Genes: gvh:HMPREF9231_1070, cgw:UR58_C0001G0310, mul:MUL_1626, gvg:HMPREF0421_20537, gvh:HMPREF9231_1346, gvg:HMPREF0421_20065, nac:AQV86_03005, gvh:HMPREF9231_1345, gvg:HMPREF0421_20511, gvh:HMPREF9231_0965, gvg:HMPREF0421_20584, gvg:HMPREF0421_20733, gvh:HMPREF9231_0633, gvh:HMPREF9231_0399, gvg:HMPREF0421_21318, gvg:HMPREF0421_20832, gvh:HMPREF9231_1142, gvh:HMPREF9231_0740, gvh:HMPREF9231_0202, gvg:HMPREF0421_20590, gvg:HMPREF0421_20283, gvg:HMPREF0421_20153, gvh:HMPREF9231_0875, gvh:HMPREF9231_0443